AGORA2 Escherichia coli DEC4B: Arginine and proline metabolism
Organism: Escherichia coli DEC4B
45 reactions and 70 genes.

1. 1-Pyrroline-4-hydroxy-2-carboxylate aminohydrolase (decyclizing), EC 3.5.4.22
   1-Pyrroline-4-hydroxy-2-carboxylate + Water + proton <-> 2,5-Dioxopentanoate + Ammonium  (cytosol)
   Genes: BC31_RS24445

2. 5-deoxyadenosine nuclosidase
   5-Deoxyadenosine + Water -> 5-deoxyribose + Adenine  (cytosol)

3. Trans-aconitate methyltransferase, EC 2.1.1.144
   trans-Aconitate + S-Adenosyl-L-methionine -> E-3-carboxy-2-pentenedioate 6-methyl ester + S-Adenosyl-L-homocysteine  (cytosol)
   Genes: BC31_RS18260 or WP_001286577.1

4. S-Adenosyl-L-methionine:[myelin-basic-protein]-arginine N-omega methyltransferase
   S-Adenosyl-L-methionine + [Myeline basic protein] L-arginine <-> S-Adenosyl-L-homocysteine + proton + [Myeline basic protein] N(omega)-methyl-L-arginine  (cytosol)
   Genes: WP_000096047.1

5. acetylornithine transaminase, EC 2.6.1.11
   N(2)-acetyl-L-ornithine + 2-Oxoglutarate <-> 2-acetamido-5-oxopentanoate + L-glutamate  (cytosol)
   Genes: 868150.3.5047_7.peg

6. glutamate 5-kinase, EC 2.7.2.11
   ATP + L-glutamate -> ADP + L-Glutamate 5-phosphate  (cytosol)
   Genes: 868150.3.89.peg

7. Glutamate-5-semialdehyde dehydrogenase, reversible, EC 1.2.1.41
   L-Glutamate 5-phosphate + proton + Nicotinamide adenine dinucleotide phosphate - reduced <-> L-Glutamate 5-semialdehyde + Nicotinamide adenine dinucleotide phosphate + hydrogenphosphate  (cytosol)
   Genes: BC31_RS25310

8. ornithine transacetylase, EC 2.3.1.35
   N(2)-acetyl-L-ornithine + L-glutamate <-> N-acetyl-L-glutamate(2-) + Ornithine  (cytosol)
   Genes: 868150.3.5046.peg

9. acetylglutamate kinase, EC 2.7.2.8
   N-acetyl-L-glutamate(2-) + ATP -> N-acetyl-L-gamma-glutamyl phosphate(3-) + ADP  (cytosol)
   Genes: (BC31_RS03665 or WP_001295507.1) or (BC31_RS03665 or WP_001295507.1)

10. L-Arginine:glycine amidinotransferase
   4-Aminobutanoate + L-arginine <-> 4-Guanidinobutanoate + Ornithine  (cytosol)
   Genes: BC31_RS03725 or BC31_RS01465 or BC31_RS22305

11. 4-Guanidinobutanoate amidinohydrolase
   4-Guanidinobutanoate + Water <-> 4-Aminobutanoate + Urea  (cytosol)
   Genes: WP_001301830.1 or BC31_RS24820

12. urease, EC 3.5.1.5
   Water + 2 proton + Urea -> Carbon dioxide + 2 Ammonium  (cytosol)
   Genes: (BC31_RS0126485 and BC31_RS20635 and BC31_RS20630) or (unknown gene and (BC31_RS20620 or WP_001021389.1) and (WP_000966485.1 or BC31_RS20625) and BC31_RS20640)

13. Adenosylmethionine Decarboxylase, EC 4.1.1.50
   S-Adenosyl-L-methionine + proton -> S-Adenosylmethioninamine + Carbon dioxide  (cytosol)
   Genes: BC31_RS00930

14. allophanate hydrolase, EC 3.5.1.54
   Allophanate + Water + 3 proton -> 2 Carbon dioxide + 2 Ammonium  (cytosol)
   Genes: BC31_RS23125 and BC31_RS23120

15. amidase, EC 3.5.1.4
   4-Guanidinobutanamide + Water -> 4-Guanidinobutanoate + Ammonium  (cytosol)
   Genes: BC31_RS25430

16. amidase, EC 3.5.1.4
   Water + 2-Phenylacetamide -> Ammonium + phenylacetate  (cytosol)
   Genes: BC31_RS25430

17. amidase, EC 3.5.1.4
   Acetamide + Water -> Acetate + Ammonium  (cytosol)
   Genes: BC31_RS25430

18. amidase, EC 3.5.1.4
   Acrylamide + Water -> acrylate + Ammonium  (cytosol)
   Genes: BC31_RS25430

19. arginine decarboxylase, EC 4.1.1.19
   L-arginine + proton -> agmatinium(2+) + Carbon dioxide  (cytosol)
   Genes: BC31_RS02785 or BC31_RS09345 or (WP_000978640.1 or WP_001295380.1)

20. agmatinase, EC 3.5.3.11
   agmatinium(2+) + Water -> Putrescine + Urea  (cytosol)
   Genes: WP_000105566.1 or BC31_RS09355

21. Spermidine:putrescine 4-aminobutyltransferase
   Putrescine + Spermidine <-> trimethylenediaminium + Homospermidine  (cytosol)
   Genes: BC31_RS03765 or WP_001301705.1

22. Putrescine:putrescine 4-aminobutyltransferase (ammonia-forming)
   2 Putrescine <-> Homospermidine + Ammonium  (cytosol)
   Genes: BC31_RS03765 or WP_001301705.1

23. Putrescine Transaminase, EC 2.6.1.29
   2-Oxoglutarate + Putrescine -> 4-Aminobutanal + L-glutamate  (cytosol)
   Genes: WP_001297164.1 or BC31_RS08680

24. Arginine racemase
   L-arginine <-> D-arginine  (cytosol)
   Genes: BC31_RS12310 or BC31_RS04260

25. Arginine succinyltransferase, EC 2.3.1.109
   L-arginine + Succinyl-CoA -> Coenzyme A + proton + N2-Succinyl-L-arginine  (cytosol)
   Genes: BC31_RS16080 or WP_000989419.1

26. Succinylarginine dihydrolase, EC 2.6.1.69
   2 Water + 2 proton + N2-Succinyl-L-arginine -> Carbon dioxide + 2 Ammonium + N2-Succinyl-L-ornithine  (cytosol)
   Genes: BC31_RS16090 or WP_000995025.1

27. Succinylornithine transaminase, EC 2.6.1.81
   2-Oxoglutarate + N2-Succinyl-L-ornithine -> L-glutamate + N2-Succinyl-L-glutamate 5-semialdehyde  (cytosol)
   Genes: BC31_RS16075

28. Succinylglutamic semialdehyde dehydrogenase, EC 1.2.1.71
   Water + Nicotinamide adenine dinucleotide + N2-Succinyl-L-glutamate 5-semialdehyde -> 2 proton + Nicotinamide adenine dinucleotide - reduced + N2-Succinyl-L-glutamate  (cytosol)
   Genes: BC31_RS16085

29. Succinylglutamate desuccinylase, EC 3.5.1.96
   Water + N2-Succinyl-L-glutamate -> L-glutamate + Succinate  (cytosol)
   Genes: (BC31_RS16095 or WP_000368529.1) or (WP_000368529.1 or BC31_RS16095)

30. Carbamate kinase
   ATP + Carbon dioxide + Ammonium -> ADP + Carbamoyl phosphate + 2 proton  (cytosol)
   Genes: WP_000661633.1 or WP_000855395.1 or WP_000038002.1 or BC31_RS24905 or BC31_RS23905

31. N-acetylornithine carbamoyltransferase, EC 2.1.3.9
   N(2)-acetyl-L-ornithine + Carbamoyl phosphate -> N-Acetyl-L-citrulline + hydrogenphosphate  (cytosol)
   Genes: WP_000087304.1 or WP_000098609.1 or BC31_RS11490 or BC31_RS09365

32. Creatinine iminohydrolase
   creatinine + Water + proton <-> N-Methylhydantoin + Ammonium  (cytosol)
   Genes: BC31_RS17330 or WP_001176295.1

33. L-Erythro-4-Hydroxyglutamate:2-Oxoglutarate Aminotransferase, EC 2.6.1.1
   2-Oxoglutarate + erythro-4-hydroxy-L-glutamate(1-) -> 4-hydroxy-2-oxoglutarate(2-) + L-glutamate  (cytosol)
   Genes: BC31_RS21780

34. 2-dehydro-3-deoxy-phosphogluconate aldolase, EC 4.1.2.14
   4-hydroxy-2-oxoglutarate(2-) <-> glyoxylate + Pyruvate  (cytosol)
   Genes: (BC31_RS15545 and BC31_RS15545) or BC31_RS15545

35. gamma-glutamyl-gamma aminobutyric acid dehydrogenase, EC 1.2.1.-
   gamma-glutamyl-gamma-butyraldehyde + Water + Nicotinamide adenine dinucleotide phosphate <-> gamma-glutamyl-gamma aminobutyric acid + 2 proton + Nicotinamide adenine dinucleotide phosphate - reduced  (cytosol)
   Genes: BC31_RS17465 or (WP_000799956.1 or BC31_RS07080)

36. Gamma-glutamyl-gamma aminobutyric acid dehydrogenase, NAD, EC 1.2.1.-
   gamma-glutamyl-gamma-butyraldehyde + Water + Nicotinamide adenine dinucleotide <-> gamma-glutamyl-gamma aminobutyric acid + 2 proton + Nicotinamide adenine dinucleotide - reduced  (cytosol)
   Genes: BC31_RS17465 or (BC31_RS07080 or WP_000799956.1)

37. methylthioadenosine nucleosidase, EC 3.2.2.16
   5-Methylthioadenosine + Water -> 5-Methylthio-D-ribose + Adenine  (cytosol)
   Genes: BC31_RS25680 and BC31_RS25680

38. L-ProlineNADP+ 5-oxidoreductase, EC 1.5.1.2
   Nicotinamide adenine dinucleotide phosphate + L-proline <-> 1-Pyrroline-5-carboxylate + 2 proton + Nicotinamide adenine dinucleotide phosphate - reduced  (cytosol)
   Genes: BC31_RS24590 or WP_001301911.1

39. L-ProlineNAD+ 5-Oxidoreductase, EC 1.5.1.2, 1.5.99.8
   Nicotinamide adenine dinucleotide + L-proline -> 1-Pyrroline-5-carboxylate + 2 proton + Nicotinamide adenine dinucleotide - reduced  (cytosol)
   Genes: BC31_RS24590 or WP_001301911.1

40. Proline Dehydrogenase, EC 1.5.-.-, 1.5.99.8
   Flavin adenine dinucleotide oxidized + L-proline -> 1-Pyrroline-5-carboxylate + Flavin adenine dinucleotide reduced + proton  (cytosol)
   Genes: BC31_RS20925

41. Proline dehydrogenase (trans-4-Hydroxy-L-proline), EC 1.5.99.8
   trans-4-hydroxy-L-proline + Flavin adenine dinucleotide oxidized <-> L-1-Pyrroline-3-hydroxy-5-carboxylate + Flavin adenine dinucleotide reduced + proton  (cytosol)
   Genes: BC31_RS20925

42. Glutathionylspermidine amidase, EC 3.5.1.78
   Glutathionylspermidine + Water -> Reduced glutathione + Spermidine  (cytosol)
   Genes: BC31_RS09080

43. Glutathionylspermidine synthetase, EC 6.3.1.8
   ATP + Reduced glutathione + Spermidine -> ADP + Glutathionylspermidine + proton + hydrogenphosphate  (cytosol)
   Genes: BC31_RS09080

44. Spermidine acetyltransferase, EC 2.3.1.57
   Acetyl-CoA + Spermidine -> N(1)-acetylspermidinium(2+) + Coenzyme A + proton  (cytosol)
   Genes: WP_001138581.1 or BC31_RS16880

45. Spermidine acetyltransferase (N8), EC 2.3.1.57, 2.6.1.29
   Acetyl-CoA + Spermidine -> Coenzyme A + proton + N(8)-acetylspermidinium(2+)  (cytosol)
   Genes: BC31_RS16880 or WP_001138581.1

Genes: BC31_RS24445, WP_001301830.1, BC31_RS24820, BC31_RS03665, WP_001295507.1, WP_000087304.1, WP_000098609.1, BC31_RS11490, BC31_RS09365, BC31_RS18260, WP_001286577.1, 868150.3.5047_7.peg, BC31_RS00930, WP_000105566.1, BC31_RS09355, BC31_RS23125, BC31_RS23120, BC31_RS25430, BC31_RS03725, BC31_RS01465, BC31_RS22305, BC31_RS02785, BC31_RS09345, WP_000978640.1, WP_001295380.1, BC31_RS12310, BC31_RS04260, BC31_RS16080, WP_000989419.1, WP_000661633.1, WP_000855395.1, WP_000038002.1, BC31_RS24905, BC31_RS23905, BC31_RS17330, WP_001176295.1, BC31_RS15545, BC31_RS21780, BC31_RS25310, BC31_RS17465, WP_000799956.1, BC31_RS07080, 868150.3.89.peg, BC31_RS09080, WP_000096047.1, BC31_RS25680, 868150.3.5046.peg, BC31_RS24590, WP_001301911.1, BC31_RS20925, BC31_RS03765, WP_001301705.1, WP_001297164.1, BC31_RS08680, BC31_RS16090, WP_000995025.1, BC31_RS16095, WP_000368529.1, BC31_RS16085, BC31_RS16075, WP_001138581.1, BC31_RS16880, BC31_RS0126485, BC31_RS20635, BC31_RS20630, BC31_RS20620, WP_001021389.1, WP_000966485.1, BC31_RS20625, BC31_RS20640